Pentose phosphate pathway in Lactobacillus fermentum (strain CECT 5716)
Subsystem of Path2Models BMID000000142065, a genome-scale metabolic model of Lactobacillus fermentum (strain CECT 5716). It holds 14 reactions and 14 genes.
The model assigns no subsystems; reactions are grouped by the KEGG pathway of their KEGG reaction, so a group may be only a fragment of its pathway. Arrows are two-way because the pipeline did not curate directions.

- H(+) + 2-deoxy-D-ribofuranose 5-phosphate(2-) + ADP <=> ATP + Deoxyribose in the intracellular. R02750 (EC 2.7.1.15), encoded by LC40_1072 or LC40_1105 or LC40_1108.
- H(+) + AMP + 5-phosphoribosyl diphosphate <=> ATP + D-ribose 5-phosphate in the intracellular. ATP:D-ribose-5-phosphate diphosphotransferase (EC 2.7.6.1), encoded by LC40_0144.
- H(+) + ADP + D-ribose 5-phosphate <=> ATP + beta-D-ribose in the intracellular. ATP:D-ribose 5-phosphotransferase (EC 2.7.1.15), encoded by LC40_1072 or LC40_1105 or LC40_1108.
- sedoheptulose 7-phosphate(2-) + D-glyceraldehyde 3-phosphate <=> D-xylulose 5-phosphate(2-) + D-ribose 5-phosphate in the intracellular. Sedoheptulose-7-phosphate:D-glyceraldehyde-3-phosphate glycolaldehyde transferase (EC 2.2.1.1), encoded by LC40_1091.
- D-ribulose 5-phosphate(2-) <=> D-ribose 5-phosphate in the intracellular. D-ribose-5-phosphate aldose-ketose-isomerase (EC 5.3.1.20, 5.3.1.6), encoded by LC40_0191.
- alpha-D-ribose 1-phosphate(2-) <=> D-ribose 5-phosphate in the intracellular. D-Ribose 1,5-phosphomutase (EC 5.4.2.2, 5.4.2.7), encoded by LC40_0247.
- D-xylulose 5-phosphate(2-) + D-erythrose 4-phosphate(2-) <=> D-glyceraldehyde 3-phosphate + beta-D-fructofuranose 6-phosphate(2-) in the intracellular. D-Fructose 6-phosphate:D-glyceraldehyde-3-phosphate glycolaldehyde transferase (EC 2.2.1.1), encoded by LC40_1091.
- D-erythrose 4-phosphate(2-) + beta-D-fructofuranose 6-phosphate(2-) <=> sedoheptulose 7-phosphate(2-) + D-glyceraldehyde 3-phosphate in the intracellular. sedoheptulose-7-phosphate:D-glyceraldehyde-3-phosphate glyceronetransferase (EC 2.2.1.2), encoded by LC40_1092.
- beta-D-fructofuranose 6-phosphate(2-) <=> alpha-D-glucose 6-phosphate(2-) in the intracellular. alpha-D-Glucose 6-phosphate ketol-isomerase (EC 5.3.1.9), encoded by LC40_0290 or LC40_1069.
- alpha-D-glucose 6-phosphate(2-) <=> beta-D-glucose 6-phosphate(2-) in the intracellular. alpha-D-Glucose 6-phosphate ketol-isomerase (EC 5.1.3.15, 5.3.1.9), encoded by LC40_0290 or LC40_1069.
- H(+) + 6-O-phosphono-D-glucono-1,5-lactone + NADPH <=> NADP(+) + beta-D-glucose 6-phosphate(2-) in the intracellular. D-glucose-6-phosphate:NADP+ 1-oxidoreductase (EC 1.1.1.49), encoded by LC40_1121.
- CO(2) + D-ribulose 5-phosphate(2-) + NADPH <=> 6-phosphonatooxy-D-gluconate + NADP(+) in the intracellular. 6-phospho-D-gluconate:NADP+ 2-oxidoreductase (decarboxylating) (EC 1.1.1.-, 1.1.1.44), encoded by LC40_1122.
- H2O + 6-O-phosphono-D-glucono-1,5-lactone <=> H(+) + 6-phosphonatooxy-D-gluconate in the intracellular. 6-Phospho-D-glucono-1,5-lactone lactonohydrolase (EC 3.1.1.31), encoded by LC40_0397.
- H(+) + 6-phosphonatooxy-D-gluconate + ADP <=> ATP + D-gluconate in the intracellular. ATP:D-Gluconate 6-phosphotransferase (EC 2.7.1.12), encoded by LC40_0683.

Genes: LC40_0290, LC40_1069, LC40_1072, LC40_1105, LC40_1108, LC40_0144, LC40_1091, LC40_0191, LC40_1122, LC40_0397, LC40_1121, LC40_0683, LC40_1092, LC40_0247